Aminopropylcadaverine Biosynthesis (SMP0469424)

Organism: Prevotella copri
Category: Metabolite Pathway / Metabolic
Propagated by homology from SMP0002053

Summary
Aminopropylcadaverine, a polyamine, is the final product of aminopropylcadaverine biosynthesis pathway. Polyamines are involved in protein synthesis, DNA and RNA related processes, as well as the facilitation of cell stress resistance and membrane integrity; therefore polyamines are essential for cell growth. In this pathway, L-lysine is produced by lysine biosynthesis, then lysine decarboxylase will convert L-lysine into cadaverine. In the final step, spermidine synthase will catalyze cadaverine and decarboxy-SAM to aminopropylcadaverine as well as 5'-Methylthioadenosine.